TCA cycle VII (acetate-producers) in an organism or community that the file does not name
Subsystem of GCA_900637515.1 (dienerlab/2026_strain_course), a genome-scale metabolic model of an organism or community that the file does not name. It holds 10 reactions and 6 genes.

- L-Malate <=> H2O + Fumarate in the cytosol. (S)-malate hydro-lyase (fumarate-forming) (EC 4.2.1.2), encoded by LR134375_1_1553 or LR134375_1_1745.
- Fumarate + Menaquinol 8 => Succinate + Menaquinone 8 in the cytosol. fumarate reductase (EC 1.3.5.1), encoded by LR134375_1_1789.
- Succinate + Ubiquinone-8 => Fumarate + Ubiquinol-8 in the cytosol. fumarate reductase complex (i.e. FRD, involved in anaerobic respiration, repressed in aerobic respiration) (EC 1.3.5.1), encoded by LR134375_1_1789.
- Fumarate + 2-Demethylmenaquinol 8 => Succinate + 2-Demethylmenaquinone 8 in the cytosol. fumarate reductase (EC 1.3.5.1), encoded by LR134375_1_1789.
- Succinate + Ubiquinone-6 => Fumarate + Ubiquinol-6 in the cytosol. Succinic dehydrogenase (EC 1.3.5.1), encoded by LR134375_1_1789.
- Fumarate + Menaquinol6 => Succinate + Menaquinone6 in the cytosol. fumarate reductase (EC 1.3.5.1), encoded by LR134375_1_1789.
- Fumarate [cytosol] + mql7 [extracellular space] <=> Succinate [cytosol] + Menaquinone 7 [extracellular space]. succinate dehydrogenase (menaquinol 7:0 proton) (EC 1.3.5.1), encoded by LR134375_1_1789.
- Acetyl-CoA + Succinate <=> Acetate + Succinyl-CoA in the cytosol. RXN-8807 (EC 2.8.3.18), encoded by LR134375_1_598.
- H+ + CO2 + Succinyl-CoA + 2 Reducedferredoxin <=> 2-Oxoglutarate + CoA + 2 Oxidizedferredoxin in the cytosol. 2-oxoglutarate synthase (EC 1.2.7.3), encoded by LR134375_1_1510 and LR134375_1_1511.
- Fumarate [cytosol] + methymenaquinol 7 [extracellular space] => Succinate [cytosol] + methylmenaquinone 7 [extracellular space]. succinate dehydrogenase (methylmenaquinol 7: 0proton) (EC 1.3.5.1), encoded by LR134375_1_1789.

Genes: LR134375_1_1553, LR134375_1_1745, LR134375_1_1789, LR134375_1_598, LR134375_1_1510, LR134375_1_1511